AGORA2 Clostridium bolteae 90B3: Butanoate metabolism
Organism: Clostridium bolteae 90B3
9 reactions and 14 genes.

1. Acetyl-CoA:acetoacetyl-CoA transferase, reversible (ACACCTr), EC 2.8.3.8
   Acetoacetyl-CoA + Acetate ⇌ Acetoacetate + Acetyl-CoA  (cytosol)
   Genes: (HMPREF1089_RS06495 or HMPREF1089_RS01825 or HMPREF1089_RS06340) and unknown gene

2. acetoin dehydrogenase complex (ACTNDH), EC 2.3.1.190
   (R)-Acetoin + CoA + NAD+ ⇌ Acetaldehyde + Acetyl-CoA + H+ + NADH  (cytosol)
   Genes: HMPREF1089_RS22150 and HMPREF1089_RS22155 and unknown gene and HMPREF1089_RS22145

3. Acetyl-CoA:butyrate-CoA transferase, reversible (BUTCTr), EC 2.8.3.8
   Acetate + Butanoyl-CoA ⇌ Acetyl-CoA + Butyrate  (cytosol)
   Genes: (HMPREF1089_RS06340 or HMPREF1089_RS01825 or HMPREF1089_RS06495) and unknown gene

4. Butyrate kinase, reversible (BUTKr), EC 2.7.2.7
   ATP + Butyrate ⇌ ADP + Butanoyl phosphate  (cytosol)
   Genes: HMPREF1089_RS21625 or WP_002573873.1 or WP_002577753.1 or HMPREF1089_RS16340

5. Phosphate butyryltransferase (EC 2.3.1.19) (PBUTT)
   Butanoyl-CoA + phosphate ⇌ Butanoyl phosphate + CoA  (cytosol)
   Genes: HMPREF1089_RS21615

6. acyl-CoA dehydrogenase (butanoyl-CoA) (ACOAD1), EC 1.3.8.1
   crotonoyl-CoA(4-) + H+ + NADH ⇌ Butanoyl-CoA + NAD+  (cytosol)
   Genes: HMPREF1089_RS26450

7. R R butanediol dehydrogenase (BTDD_RR), EC 1.1.1.4
   R R 2 3 Butanediol + NAD+ ⇌ (R)-Acetoin + H+ + NADH  (cytosol)
   Genes: HMPREF1089_RS13315

8. malate decarboxylating oxidoreductase (decarboxylating) (MALDDH), EC 1.1.1.83
   D-Malate + NAD+ → CO2 + NADH + Pyruvate  (cytosol)
   Genes: HMPREF1089_RS08250 and HMPREF1089_RS08250

9. (S,S)-Butane-2,3-diol:NAD+ oxidoreductase (SBTDOX), EC 1.1.1.76
   (S,S)-2,3-Butanediol + NAD+ ⇌ (S)-Acetoin + H+ + NADH  (cytosol)
   Genes: HMPREF1089_RS13315